Lipopolysaccharide biosynthesis in an organism or community that the file does not name
Subsystem of 1496.6003.PATRIC.KEGGprot.bhi (csbl/cdifficile_diet_interactions), a genome-scale metabolic model of an organism or community that the file does not name. It holds 4 reactions and 4 genes.
The model file names no subsystems; reactions are grouped by the subsystem or pathway that their identifiers have in BiGG, VMH, KEGG or MetaCyc, so a group may be only a fragment of its pathway.
The model names genes by KEGG entries, such as btrh:F543_17070. These are probably homologs, not this organism's own genes.

reaction | equation | compartment | EC | gene rule | PMID
rxn06848_c: Endotoxin Synthesis (myristoyl transferase) | kdo2-lipid a + ACP ⇌ Lauroyl-KDO2-lipid IV(A) + Myristoyl-ACP | cytosol | 2.3.1.- | btrh:F543_17070 | -
rxn03159_c: Udp-2,3-Bis(3-Hydroxytetradecanoyl)Glucosamine:2,3-Bis-(3-Hydroxytetradecanoyl)-Alpha-D-Glucosaminyl-1-Phosphate 2,3-Bis(3-Hydroxytetradecanoyl)-Glucosaminyltransferase | UDP-2,3-bis(3-hydroxytetradecanoyl)glucosamine + Lipid X ⇌ Lipid A disaccharide + UDP | cytosol | 2.4.1.182 | bacc:BRDCF_p905 | -
rxn32076_c: 3-Deoxy-Manno-Octulosonate-8-Phosphatase | 3-Deoxy-D-manno-octulosonate8-phosphate + H2O → Phosphate + KDO | cytosol | 3.1.3.45 | era:ERE_05920 | -
rxn02405_c: CTP:3-deoxy-D-manno-octulosonate cytidylyltransferase | KDO + CTP → CMP-KDO + PPi + H+ | cytosol | 2.7.7.38 | cmed:FE773_05215 | -

Genes: btrh:F543_17070, cmed:FE773_05215, bacc:BRDCF_p905, era:ERE_05920